Path2Models BMID000000140456: Glycosaminoglycan degradation
Organism: Streptococcus pneumoniae (strain JJA)
2 reactions and 1 gene.
The model assigns no subsystems; reactions are grouped by the KEGG pathway of their KEGG reaction, so a group may be only a fragment of its pathway. Arrows are two-way because the pipeline did not curate directions.

reaction | equation | compartment | EC | gene rule | PMID
R07809_c | H2O + MNXM9280 <=> N-acetyl-D-galactosamine + MNXM9325 | intracellular | 3.2.1.52 | SPJ_0088 | -
R07810_c | H2O + MNXM7904 <=> N-acetyl-D-galactosamine + MNXM9325 | intracellular | 3.2.1.52 | SPJ_0088 | -